Fatty acid biosynthesis in Paracoccus aminophilus JCM 7686
Subsystem of KBase model GCF_000444995.1, a genome-scale metabolic model of Paracoccus aminophilus JCM 7686. It holds 29 reactions and 42 genes.
The model file names no subsystems; reactions are grouped by the subsystem or pathway that their identifiers have in BiGG, VMH, KEGG or MetaCyc, so a group may be only a fragment of its pathway.

1. biotin-carboxyl-carrier-protein:carbon-dioxide ligase (ADP-forming) (rxn06672_c0), EC 6.3.4.14
   ATP + H2CO3 + Holo-[carboxylase] ⇌ ADP + Phosphate + H+ + Carboxybiotin-carboxyl-carrier protein  (cytosol)
   Genes: JCM7686_RS18580 and JCM7686_RS07815 and JCM7686_RS07810

2. Dodecanoyl-[acyl-carrier protein]:malonyl-CoA C-acyltransferase(decarboxylating, oxoacyl- and enoyl-reducing) (rxn05324_c0), EC 1.3.1.9, 2.3.1.86
   NADH + 2 H+ + (2E)-Dodecenoyl-[acp] → NAD + Dodecanoyl-ACP  (cytosol)
   Genes: JCM7686_RS14540 and JCM7686_RS23165 and JCM7686_RS03635

3. dodecanoyl-[acyl-carrier-protein]:malonyl-[acyl-carrier-protein] C-acyltransferase (decarboxylating) (rxn05345_c0), EC 2.3.1.179, 2.3.1.180, 2.3.1.41
   Dodecanoyl-ACP + Malonyl-acyl-carrierprotein- → CO2 + 3-oxotetradecanoyl-acp + ACP  (cytosol)
   Genes: (JCM7686_RS02740 and JCM7686_RS10655 and JCM7686_RS19820 and JCM7686_RS05370) or JCM7686_RS14535

4. (3R)-3-Hydroxytetradecanoyl-[acyl-carrier-protein]:NADP+ oxidoreductase (rxn05342_c0), EC 1.1.1.100, 2.3.1.85, 2.3.1.86
   NADP + HMA ⇌ NADPH + 3-oxotetradecanoyl-acp  (cytosol)
   Genes: JCM7686_RS01250 and JCM7686_RS18070 and JCM7686_RS19050 and JCM7686_RS18930 and JCM7686_RS17675 and JCM7686_RS21535 and JCM7686_RS17770 and JCM7686_RS20715 and JCM7686_RS19765 and JCM7686_RS17700 and JCM7686_RS08570 and JCM7686_RS06485 and JCM7686_RS17705 and JCM7686_RS19775 and JCM7686_RS18885 and JCM7686_RS00770

5. [Acyl-carrier-protein] acetyltransferase (rxn05458_c0)
   CoA + H+ + hexadecanoyl-acp ⇌ Palmitoyl-CoA + ACP  (cytosol)
   Genes: JCM7686_RS10625 and JCM7686_RS09290 and JCM7686_RS23325 and JCM7686_RS10615 and JCM7686_RS04885 and JCM7686_RS04865 and JCM7686_RS10620 and JCM7686_RS04850 and JCM7686_RS06480

6. Malonyl-CoA:[acyl-carrier-protein] S-malonyltransferase (rxn05465_c0), EC 2.3.1.39, 2.3.1.85, 2.3.1.86
   H+ + Malonyl-CoA + ACP ⇌ CoA + Malonyl-acyl-carrierprotein-  (cytosol)
   Genes: JCM7686_RS10625 and JCM7686_RS09290 and JCM7686_RS23325 and JCM7686_RS10615 and JCM7686_RS04885 and JCM7686_RS04865 and JCM7686_RS10620 and JCM7686_RS06480 and JCM7686_RS04850

7. butyryl-[acyl-carrier protein]:malonyl-[acyl-carrier-protein] C-acyltransferase (decarboxylating) (rxn05346_c0), EC 2.3.1.179, 2.3.1.180, 2.3.1.41
   Butyryl-ACP + Malonyl-acyl-carrierprotein- → CO2 + 3-Oxohexanoyl-[acp] + ACP  (cytosol)
   Genes: (JCM7686_RS19820 and JCM7686_RS10655 and JCM7686_RS02740 and JCM7686_RS05370) or JCM7686_RS14535

8. (3R)-3-Hydroxyhexanoyl-[acyl-carrier-protein]:NADP+ oxidoreductase (rxn05337_c0), EC 1.1.1.100, 2.3.1.85, 2.3.1.86
   NADP + D-3-Hydroxyhexanoyl-[acp] ⇌ NADPH + 3-Oxohexanoyl-[acp]  (cytosol)
   Genes: JCM7686_RS01250 and JCM7686_RS18070 and JCM7686_RS19050 and JCM7686_RS18930 and JCM7686_RS17675 and JCM7686_RS21535 and JCM7686_RS17770 and JCM7686_RS20715 and JCM7686_RS19765 and JCM7686_RS17700 and JCM7686_RS08570 and JCM7686_RS06485 and JCM7686_RS17705 and JCM7686_RS19775 and JCM7686_RS18885 and JCM7686_RS00770

9. acetyl-CoA:[acyl-carrier-protein] S-acetyltransferase (rxn05349_c0), EC 2.3.1.179, 2.3.1.180, 2.3.1.38
   Acetyl-CoA + ACP ⇌ CoA + Acetyl-ACP  (cytosol)
   Genes: JCM7686_RS02740 and JCM7686_RS10655 and JCM7686_RS19820 and JCM7686_RS05370

10. Acyl-[acyl-carrier-protein]:malonyl-[acyl-carrier-protein] C-acyltransferase (decarboxylating) (rxn05347_c0), EC 2.3.1.179, 2.3.1.180, 2.3.1.41
   Malonyl-acyl-carrierprotein- + Acetyl-ACP → CO2 + Acetoacetyl-ACP + ACP  (cytosol)
   Genes: (JCM7686_RS19820 and JCM7686_RS05370 and JCM7686_RS02740 and JCM7686_RS10655) or JCM7686_RS14535

11. (3R)-3-Hydroxybutanoyl-[acyl-carrier protein]:NADP+ oxidoreductase (rxn05339_c0), EC 1.1.1.100, 2.3.1.85, 2.3.1.86
   NADP + (R)-3-Hydroxybutanoyl-[acyl-carrier protein] ⇌ NADPH + Acetoacetyl-ACP  (cytosol)
   Genes: JCM7686_RS01250 and JCM7686_RS18070 and JCM7686_RS19050 and JCM7686_RS18930 and JCM7686_RS17675 and JCM7686_RS21535 and JCM7686_RS17770 and JCM7686_RS20715 and JCM7686_RS17700 and JCM7686_RS19765 and JCM7686_RS08570 and JCM7686_RS18885 and JCM7686_RS17705 and JCM7686_RS19775 and JCM7686_RS06485 and JCM7686_RS00770

12. fatty-acyl-ACP synthase (n-C14:0ACP), mitochondrial (rxn09436_c0)
   H2O + 2 NADP + CO2 + Myristoyl-ACP + ACP → 2 NADPH + 2 H+ + Dodecanoyl-ACP + Malonyl-acyl-carrierprotein-  (cytosol)

13. hexanoyl-[acyl-carrier protein]:malonyl-[acyl-carrier-protein] C-acyltransferase (decarboxylating) (rxn05350_c0), EC 2.3.1.179, 2.3.1.180, 2.3.1.41
   H+ + Hexanoyl-ACP + Malonyl-acyl-carrierprotein- → CO2 + 3-oxooctanoyl-acp + ACP  (cytosol)
   Genes: (JCM7686_RS02740 and JCM7686_RS10655 and JCM7686_RS19820 and JCM7686_RS05370) or JCM7686_RS14535

14. (3R)-3-Hydroxyoctanoyl-[acyl-carrier-protein]:NADP+ oxidoreductase (rxn05341_c0), EC 1.1.1.100, 2.3.1.85, 2.3.1.86
   NADP + (R)-3-Hydroxyoctanoyl-[acyl-carrier protein] ⇌ NADPH + H+ + 3-oxooctanoyl-acp  (cytosol)
   Genes: JCM7686_RS01250 and JCM7686_RS18070 and JCM7686_RS19050 and JCM7686_RS18930 and JCM7686_RS17675 and JCM7686_RS21535 and JCM7686_RS20715 and JCM7686_RS17770 and JCM7686_RS19765 and JCM7686_RS17700 and JCM7686_RS18885 and JCM7686_RS06485 and JCM7686_RS17705 and JCM7686_RS19775 and JCM7686_RS08570 and JCM7686_RS00770

15. Decanoyl-[acyl-carrier protein]:malonyl-[acyl-carrier-protein] C-acyltransferase (decarboxylating) (rxn05348_c0), EC 2.3.1.179, 2.3.1.180, 2.3.1.41
   Decanoyl-ACP + Malonyl-acyl-carrierprotein- → CO2 + 3-oxododecanoyl-acp + ACP  (cytosol)
   Genes: (JCM7686_RS02740 and JCM7686_RS10655 and JCM7686_RS19820 and JCM7686_RS05370) or JCM7686_RS14535

16. (3R)-3-Hydroxydodecanoyl-[acyl-carrier-protein]:NADP+ oxidoreductase (rxn05340_c0), EC 1.1.1.100, 2.3.1.85, 2.3.1.86
   NADP + D-3-Hydroxydodecanoyl-[acp] ⇌ NADPH + 3-oxododecanoyl-acp  (cytosol)
   Genes: JCM7686_RS01250 and JCM7686_RS18070 and JCM7686_RS19050 and JCM7686_RS18930 and JCM7686_RS17675 and JCM7686_RS21535 and JCM7686_RS20715 and JCM7686_RS17770 and JCM7686_RS17700 and JCM7686_RS19765 and JCM7686_RS18885 and JCM7686_RS06485 and JCM7686_RS08570 and JCM7686_RS19775 and JCM7686_RS17705 and JCM7686_RS00770

17. Tetradecanoyl-[acyl-carrier protein]:malonyl-[acyl-carrier-protein] C-acyltransferase (decarboxylating) (rxn05344_c0), EC 2.3.1.179, 2.3.1.180, 2.3.1.41
   Myristoyl-ACP + Malonyl-acyl-carrierprotein- → CO2 + 3-oxohexadecanoyl-acp + ACP  (cytosol)
   Genes: (JCM7686_RS19820 and JCM7686_RS10655 and JCM7686_RS02740 and JCM7686_RS05370) or JCM7686_RS14535

18. (3R)-3-Hydroxypalmitoyl-[acyl-carrier-protein]:NADP+ oxidoreductase (rxn05336_c0), EC 1.1.1.100, 2.3.1.85, 2.3.1.86
   NADP + R-3-hydroxypalmitoyl-acyl-carrierprotein- ⇌ NADPH + 3-oxohexadecanoyl-acp  (cytosol)
   Genes: JCM7686_RS01250 and JCM7686_RS18070 and JCM7686_RS19050 and JCM7686_RS18930 and JCM7686_RS17675 and JCM7686_RS21535 and JCM7686_RS20715 and JCM7686_RS17770 and JCM7686_RS19765 and JCM7686_RS17700 and JCM7686_RS18885 and JCM7686_RS06485 and JCM7686_RS17705 and JCM7686_RS19775 and JCM7686_RS08570 and JCM7686_RS00770

19. Octanoyl-[acyl-carrier protein]:malonyl-[acyl-carrier-protein] C-acyltransferase (decarboxylating) (rxn05343_c0), EC 2.3.1.179, 2.3.1.180, 2.3.1.41
   Octanoyl-ACP + Malonyl-acyl-carrierprotein- → CO2 + 3-oxodecanoyl-acp + ACP  (cytosol)
   Genes: (JCM7686_RS02740 and JCM7686_RS05370 and JCM7686_RS19820 and JCM7686_RS10655) or JCM7686_RS14535

20. (3R)-3-Hydroxydecanoyl-[acyl-carrier-protein]:NADP+ oxidoreductase (rxn05338_c0), EC 1.1.1.100, 2.3.1.85, 2.3.1.86
   NADP + (R)-3-Hydroxydecanoyl-[acyl-carrier protein] ⇌ NADPH + H+ + 3-oxodecanoyl-acp  (cytosol)
   Genes: JCM7686_RS01250 and JCM7686_RS18070 and JCM7686_RS19050 and JCM7686_RS18930 and JCM7686_RS17675 and JCM7686_RS21535 and JCM7686_RS20715 and JCM7686_RS17770 and JCM7686_RS19765 and JCM7686_RS17700 and JCM7686_RS06485 and JCM7686_RS18885 and JCM7686_RS17705 and JCM7686_RS19775 and JCM7686_RS08570 and JCM7686_RS00770

21. Decanoyl-[acyl-carrier protein]:malonyl-CoA C-acyltransferase(decarboxylating, oxoacyl- and enoyl-reducing) (rxn05327_c0), EC 1.3.1.9, 2.3.1.86
   NADH + 2 H+ + (2E)-Decenoyl-[acp] → NAD + Decanoyl-ACP  (cytosol)
   Genes: JCM7686_RS03635 and JCM7686_RS23165 and JCM7686_RS14540

22. Butyryl-[acyl-carrier protein]:malonyl-CoA C-acyltransferase(decarboxylating, oxoacyl- and enoyl-reducing) (rxn05322_c0), EC 1.3.1.9, 2.3.1.86
   NADH + 2 H+ + But-2-enoyl-[acyl-carrier protein] → NAD + Butyryl-ACP  (cytosol)
   Genes: JCM7686_RS03635 and JCM7686_RS23165 and JCM7686_RS14540

23. rxn07579 (rxn07579_c0), EC 1.3.1.-, 1.3.1.9
   NADH + H+ + (2E)-Octadecenoyl-[acp] ⇌ NAD + Stearoyl-[acyl-carrier protein]  (cytosol)
   Genes: JCM7686_RS14540 and JCM7686_RS23165 and JCM7686_RS03635

24. fatty-acid--CoA ligase (hexadecenoate), peroxisomal (rxn09450_c0)
   ATP + CoA + hexadecenoate → PPi + AMP + Hexadecenoyl-CoA  (cytosol)
   Genes: JCM7686_RS09285 and JCM7686_RS20085 and JCM7686_RS09260 and JCM7686_RS02455 and JCM7686_RS20165 and JCM7686_RS00735

25. Octanoyl-[acyl-carrier protein]:malonyl-CoA C-acyltransferase(decarboxylating, oxoacyl- and enoyl-reducing) (rxn05325_c0), EC 1.3.1.9, 2.3.1.86
   NADH + H+ + (2E)-Octenoyl-[acp] → NAD + Octanoyl-ACP  (cytosol)
   Genes: JCM7686_RS14540 and JCM7686_RS23165 and JCM7686_RS03635

26. Palmitate:CoA ligase (AMP-forming) (rxn00947_c0), EC 6.2.1.3
   ATP + CoA + Palmitate → PPi + AMP + H+ + Palmitoyl-CoA  (cytosol)
   Genes: JCM7686_RS09285 and JCM7686_RS20085 and JCM7686_RS09260 and JCM7686_RS02455 and JCM7686_RS20165 and JCM7686_RS00735

27. Hexadecanoyl-[acyl-carrier protein]:malonyl-CoA C-acyltransferase(decarboxylating, oxoacyl- and enoyl-reducing) (rxn05328_c0), EC 1.3.1.9, 2.3.1.86
   NADH + H+ + (2E)-Hexadecenoyl-[acp] → NAD + hexadecanoyl-acp  (cytosol)
   Genes: JCM7686_RS14540 and JCM7686_RS23165 and JCM7686_RS03635

28. Tetradecanoyl-[acyl-carrier protein]:malonyl-CoA C-acyltransferase(decarboxylating, oxoacyl- and enoyl-reducing) (rxn05323_c0), EC 1.3.1.9, 2.3.1.86
   NADH + 2 H+ + (2E)-Tetradecenoyl-[acp] → NAD + Myristoyl-ACP  (cytosol)
   Genes: JCM7686_RS03635 and JCM7686_RS23165 and JCM7686_RS14540

29. Hexanoyl-[acyl-carrier protein]:malonyl-CoA C-acyltransferase(decarboxylating, oxoacyl- and enoyl-reducing) (rxn05326_c0), EC 1.3.1.9, 2.3.1.86
   NADH + H+ + (2E)-Hexenoyl-[acp] → NAD + Hexanoyl-ACP  (cytosol)
   Genes: JCM7686_RS03635 and JCM7686_RS23165 and JCM7686_RS14540